ArabidopsisCoreModel (emilpaulitz/PCM): gluconeogenesis, glycolysis
Organism: Arabidopsis thaliana
4 reactions and 9 genes.

1. Enolase, EC 4.2.1.11
   H2O + Phosphoenolpyruvate ⇌ 2-Phosphoglycerate  (cytosol)
   Genes: ENOC or LOS2

2. PGA mutase, EC 5.4.2.12
   2-Phosphoglycerate ⇌ (R)-3-phosphoglycerate  (cytosol)
   Genes: AT3G50520 or iPGAM1 or iPGAM2

3. PGA kinase, EC 2.7.2.3
   ATP + (R)-3-phosphoglycerate ⇌ ADP + 3-Phospho-D-glyceroyl phosphate  (cytosol)
   Genes: PGK1 or PGK

4. GAP dehydrogenase, EC 1.2.1.12
   Orthophosphate + D-Glyceraldehyde 3-phosphate + NAD+ ⇌ NADH + 3-Phospho-D-glyceroyl phosphate  (cytosol)
   Genes: GAPC1 or GAPC2